Escherichia coli serotype O:85/Salmonella enterica serotype O:17 O antigen biosynthesis in an organism or community that the file does not name
Subsystem of B_fragilis_NCTC9343 (cumbof/muODE), a genome-scale metabolic model of an organism or community that the file does not name. It holds 3 reactions and 2 genes.

reaction | equation | compartment | EC | gene rule | PMID
rxn00292_c0: UDP-N-acetyl-D-glucosamine 2-epimerase | H2O + UDP-N-acetylglucosamine → UDP + N-Acetyl-D-mannosamine | cytosol | 5.1.3.14 | NC_003228_3_709 | -
rxn00297_c0: UDP-N-acetyl-D-glucosamine 2-epimerase | UDP-N-acetylglucosamine ⇌ UDP-N-acetyl-D-mannosamine | cytosol | 5.1.3.14 | NC_003228_3_4230 or NC_003228_3_709 | -
rxn01953_c0: N-acetyl-D-mannosamine N-acetylmannosaminohydrolase | H2O + UDP-N-acetyl-D-mannosamine → UDP + N-Acetyl-D-mannosamine | cytosol | 5.1.3.14 | NC_003228_3_4230 or NC_003228_3_709 | -

Genes: NC_003228_3_709, NC_003228_3_4230